AGORA2 Streptococcus agalactiae LMG 15085: Glycine, serine, alanine, and threonine metabolism
Organism: Streptococcus agalactiae LMG 15085
17 reactions and 19 genes.

- 3,4-Dihydroxypyridine + O-Acetyl-L-serine ⇌ 3-(3,4-Dihydroxypyridin-1-yl)-L-alanine + Acetate + 2 H+ in the cytosol. O3-Acetyl-L-serine acetate-lyase (adding 3,4-dihydroxypyridin-1-yl), encoded by SAG0084_RS114550 or WP_000262516.1.
- L-aspartate + ATP → 4-Phospho-L-aspartate + ADP in the cytosol. aspartate kinase, irreversible, encoded by 1154819.3.1592.peg.
- L-Aspartate 4-semialdehyde + NADP+ + phosphate ⇌ 4-Phospho-L-aspartate + H+ + NADPH in the cytosol. aspartate-semialdehyde dehydrogenase (EC 1.2.1.11), encoded by 1154819.3.1826_2.peg.
- Choline + NAD+ → betaine aldehyde + H+ + NADH in the cytosol. choline dehydrogenase (EC 1.1.1.-, 1.1.1.1), encoded by SAG0084_RS118120 or SAG0084_RS118115 or QOR44_RS07990.
- S-Aminomethyldihydrolipoylprotein + 5,6,7,8-Tetrahydrofolate → Dihydrolipolprotein + 5,10-Methylenetetrahydrofolate + Ammonium in the cytosol. glycine cleavage complex (EC 2.1.2.10), encoded by WP_000685108.1 or SAG0084_RS117985.
- L-serine + 5,6,7,8-Tetrahydrofolate ⇌ Glycine + H2O + 5,10-Methylenetetrahydrofolate in the cytosol. Glycine Hydroxymethyltransferase, Reversible (EC 2.1.2.1), encoded by 1154819.3.1845.peg.
- L-threonine ⇌ Acetaldehyde + Glycine in the cytosol. Threonine Aldolase (EC 4.1.2.5), encoded by 1154819.3.1364.peg.
- H+ + 3-hydroxypyruvate + NADH ⇌ D-glycerate + NAD+ in the cytosol. glycerate dehydrogenase (EC 1.1.1.29), encoded by SAG0084_RS112255 or SAG0084_RS112255 or SAG0084_RS112255.
- H+ + 3-hydroxypyruvate + NADPH ⇌ D-glycerate + NADP+ in the cytosol. Glycerate dehydrogenase (NADP) (EC 1.1.1.79, 1.1.1.81), encoded by SAG0084_RS112255 or SAG0084_RS112255.
- L-homoserine + NAD+ ⇌ L-Aspartate 4-semialdehyde + H+ + NADH in the cytosol. homoserine dehydrogenase (NADH) (EC 1.1.1.3), encoded by 1154819.3.1891.peg.
- L-homoserine + NADP+ ⇌ L-Aspartate 4-semialdehyde + H+ + NADPH in the cytosol. homoserine dehydrogenase (NADPH) (EC 1.1.1.3), encoded by 1154819.3.1891.peg.
- ATP + L-homoserine → ADP + H+ + O-phosphonato-L-homoserine(2-) in the cytosol. homoserine kinase (EC 2.7.1.39), encoded by 1154819.3.1890_6.peg.
- H2O + O-phosphonato-L-homoserine(2-) → phosphate + L-threonine in the cytosol. Threonine Synthase (EC 4.2.3.1), encoded by 1154819.3.367.peg.
- L-threonine → 2-Oxobutanoate + Ammonium in the cytosol. L-Threonine Deaminase (EC 4.3.1.19), no gene assigned.
- 3-Phospho-D-glycerate + NAD+ ⇌ 3-phosphonatooxypyruvate(3-) + H+ + NADH in the cytosol. 3-Phospho-D-glycerateNAD+ 2-oxidoreductase (EC 1.1.1.95), encoded by 1154819.3.899.peg or 1154819.3.900.peg.
- 3-phosphonatooxypyruvate(3-) + L-glutamate → 2-Oxoglutarate + O-Phospho-L-serine in the cytosol. Phosphoserine Transaminase (EC 2.6.1.52), encoded by 1154819.3.897_2.peg.
- H2O + O-Phospho-L-serine → phosphate + L-serine in the cytosol. Phosphoserine Phosphatase (L-Serine) (EC 3.1.3.3), encoded by 1154819.3.1147_4.peg.

Genes: SAG0084_RS114550, WP_000262516.1, 1154819.3.1826_2.peg, 1154819.3.1592.peg, SAG0084_RS118120, SAG0084_RS118115, QOR44_RS07990, WP_000685108.1, SAG0084_RS117985, 1154819.3.1845.peg, SAG0084_RS112255, 1154819.3.1891.peg, 1154819.3.1890_6.peg, 1154819.3.899.peg, 1154819.3.900.peg, 1154819.3.897_2.peg, 1154819.3.1147_4.peg, 1154819.3.1364.peg, 1154819.3.367.peg